One subsystem of Mus musculus (SchroederLabWSU/ecMMU1868-TPS), a genome-scale metabolic model of Mus musculus: 14 reactions and 10 genes.

reaction | equation | compartment | EC | gene rule | PMID
ATP:pantetheine 4'-phosphotransferase | ATP + Pantetheine => ADP + H+ + Pantetheine 4-Phosphate | cytoplasm | 2.7.1.33, 2.7.1.34 | Pank3 or Pank2 or Pank1 or Pank4 | -
Pyrophasphatase (dephospho-CoA) | Dephospho Coenzyme A + H2O <=> AMP + 2 H+ + Pantetheine 4-Phosphate | cytoplasm | 3.6.1.9 | Enpp3 or Enpp1 | -
Pantetheine-phosphate adenylyltransferase | ATP + H+ + Pantetheine 4-Phosphate => Dephospho Coenzyme A + Diphosphate | cytoplasm | 2.7.7.3 | Coasy | -
Dephospho-CoA kinase | ATP + Dephospho Coenzyme A => ADP + CoA + H+ | cytoplasm | 2.7.1.24 | Coasy | -
ATP:pantothenate 4-phosphotransferase Pantothenate and CoA biosynthesis EC:2.7.1.33 | ATP + Pantetheine => ADP + H+ + Pantetheine 4-Phosphate | mitochondrion | 2.7.1.33, 2.7.1.34 | Pank3 or Pank2 or Pank1 or Pank4 | -
Panthetheine phosphate adenylyltransferase | ATP + H+ + Pantetheine 4-Phosphate => Dephospho Coenzyme A + Diphosphate | mitochondrion | 2.7.7.3 | Coasy | -
Dephospho CoA kinase  mitochondrial | ATP + Dephospho Coenzyme A => ADP + CoA + H+ | mitochondrion | 2.7.1.24 | Coasy | -
3-hydroxyisobutyryl-Coenzyme A hydrolase (mitochondrial) | 3-Hydroxypropanoyl Coenzyme A + H2O => 3-Hydroxypropionate + CoA + H+ | mitochondrion | 3.1.2.4 | Hibch | -
Pyrophasphatase (dephospho-CoA, extracellular) | Dephospho Coenzyme A + H2O => AMP + 2 H+ + Pantetheine 4-Phosphate | extracellular | 3.6.1.9 | - | -
Phosphatase, Extracellular | H2O + Pantetheine 4-Phosphate => Orthophosphate + Pantetheine | extracellular | 3.1.3.- | - | -
Pantothenate kinase | ATP + (R)-Pantothenate => D-4-Phosphopantothenate + ADP + H+ | cytoplasm | 2.7.1.33 | Pank3 or Pank2 or Pank1 or Pank4 | -
4'-Phosphopantothenate:L-cysteine ligase | D-4-Phosphopantothenate + ATP + L-Cysteine => N-((R)-4-Phosphopantothenoyl)-L-Cysteine + AMP + H+ + Diphosphate | cytoplasm | 6.3.2.5 | Ppcs | -
Phosphopantothenoylcysteine decarboxylase | N-((R)-4-Phosphopantothenoyl)-L-Cysteine + H+ => CO2 + Pantetheine 4-Phosphate | cytoplasm | 4.1.1.36 | Ppcdc | -
Phosphopantothenate-cysteine ligase | D-4-Phosphopantothenate + Cytidine-5'-Triphosphate + L-Cysteine => N-((R)-4-Phosphopantothenoyl)-L-Cysteine + Cytidine 5'-Monophosphate + H+ + Diphosphate | cytoplasm | 6.3.2.5 | Ppcs | -

Subsystem: CoA synthesis